bin_25_unicycler (gzampieri/coco_paper): Glycine and Serine Metabolism
Organism: an organism or community that the file does not name
7 reactions and 6 genes.
The model file names no subsystems; reactions are grouped by the subsystem or pathway that their identifiers have in BiGG, VMH, KEGG or MetaCyc, so a group may be only a fragment of its pathway.

1. Alanine glyoxylate aminotransferase  irreversible, EC 2.6.1.44
   L-Alanine + Glyoxylate <=> Glycine + Pyruvate  (cytosol)
   Genes: bin_25_unicycler__6_16

2. Glycine hydroxymethyltransferase, reversible, EC 2.1.2.1
   L-Serine + 5,6,7,8-Tetrahydrofolate <=> Glycine + H2O + 5,10-Methylenetetrahydrofolate  (cytosol)
   Genes: bin_25_unicycler__2_140

3. Glycine C-acetyltransferase, EC 2.3.1.37
   Acetyl-CoA + Glycine <=> L-2-Amino-3-oxobutanoate + Coenzyme A  (cytosol)
   Genes: bin_25_unicycler__13_5

4. Glycerate kinase, EC 2.7.1.31
   ATP + (R)-Glycerate => D-Glycerate 2-phosphate + ADP + H+  (cytosol)
   Genes: bin_25_unicycler__12_20

5. Phosphoglycerate dehydrogenase, EC 1.1.1.95
   3-Phospho-D-glycerate + Nicotinamide adenine dinucleotide => 3-Phosphohydroxypyruvate + H+ + Nicotinamide adenine dinucleotide - reduced  (cytosol)
   Genes: bin_25_unicycler__6_17

6. Phosphoserine transaminase, EC 2.6.1.52
   3-Phosphohydroxypyruvate + L-Glutamate => 2-Oxoglutarate + O-Phospho-L-serine  (cytosol)

7. L-serine deaminase, EC 4.3.1.19
   L-Serine => Ammonium + Pyruvate  (cytosol)
   Genes: bin_25_unicycler__5_50

Genes: bin_25_unicycler__6_16, bin_25_unicycler__2_140, bin_25_unicycler__13_5, bin_25_unicycler__12_20, bin_25_unicycler__6_17, bin_25_unicycler__5_50